AGORA2 Klebsiella pneumoniae 646 1568: Valine, leucine, and isoleucine metabolism
Organism: Klebsiella pneumoniae 646 1568
37 reactions and 53 genes.
Reactions are grouped by the subsystem they have in other AGORA2 strains.

1. acyl-CoA dehydrogenase (Isobutiryl-CoA) (ACOADH2), EC 1.3.8.1
   2 isobutyryl-CoA(4-) + O2 → 2 2-Methylprop-2-enoyl-CoA + 2 Water  (cytoplasm)
   Genes: J054_RS18580 or J054_RS01365

2. L-2-aminohexanedioate:L-cysteine:L-valine ligase (AMP-forming, valine-inverting) (AHCVL)
   L-2-aminoadipate(1-) + 3 ATP + L-cysteine + Water + L-valine ⇌ 3 AMP + delta(L-2-Aminoadipyl)-L-cysteinyl-D-valine + 3 proton + 3 Diphosphate  (cytoplasm)
   Genes: WP_002916600.1

3. (2S)-alpha-Leucine 2,3-aminomutase (ALAM)
   L-leucine ⇌ (3R)-beta-Leucine  (cytoplasm)
   Genes: J054_RS01100 or WP_002893882.1

4. dihydroxy-acid dehydratase (2,3-dihydroxy-3-methylbutanoate) (DHAD1), EC 4.2.1.9
   (R)-2,3-Dihydroxy-3-methylbutanoate → 3-methyl-2-oxobutanoate + Water  (cytoplasm)
   Genes: 1304924.3.2696.peg

5. 3-methyl-2-oxobutanoate synthase (3MOBS), EC 2.3.3.13, 4.1.3.12
   3-Carboxy-3-hydroxy-4-methylpentanoate + Coenzyme A + proton ⇌ 3-methyl-2-oxobutanoate + Acetyl-CoA + Water  (cytoplasm)
   Genes: 1304924.3.2317.peg or 1304924.3.3459.peg

6. Valine Transaminase (VALTA), EC 2.6.1.42, 2.6.1.6
   2-Oxoglutarate + L-valine ⇌ 3-methyl-2-oxobutanoate + L-glutamate  (cytoplasm)
   Genes: 1304924.3.2695_18.peg

7. Valine-pyruvate aminotransferase, reversible (VPAMTr), EC 2.6.1.66
   Pyruvate + L-valine ⇌ 3-methyl-2-oxobutanoate + L-alanine  (cytoplasm)
   Genes: 1304924.3.612.peg

8. Isoleucine Transaminase (ILETA), EC 2.6.1.42
   2-Oxoglutarate + L-isoleucine ⇌ 3-methyl-2-oxopentanoate + L-glutamate  (cytoplasm)
   Genes: 1304924.3.2695_18.peg

9. 2-oxoisovalerate dehydrogenase (acylating; 3-methyl-2-oxopentanoate) (OIVD3), EC 1.2.1.25
   3-methyl-2-oxopentanoate + Coenzyme A + Nicotinamide adenine dinucleotide → 2-methylbutanoyl-CoA(4-) + Carbon dioxide + Nicotinamide adenine dinucleotide - reduced  (cytoplasm)

10. (S)-2-methylbutanoyl-CoA:oxygen 2,3-oxidoreductase (ACOAD20), EC 1.3.8.1
   2 2-methylbutanoyl-CoA(4-) + O2 → 2 2-methylcrotonoyl-CoA(4-) + 2 Water  (cytoplasm)
   Genes: J054_RS01365 or J054_RS18580

11. Leucine Transaminase (LEUTA), EC 2.6.1.42, 2.6.1.6, 2.6.1.67
   2-Oxoglutarate + L-leucine ⇌ 4-methyl-2-oxopentanoate + L-glutamate  (cytoplasm)
   Genes: 1304924.3.2695_18.peg

12. 2-oxoisovalerate dehydrogenase (acylating; 4-methyl-2-oxopentaoate) (OIVD1r), EC 1.2.1.25
   4-methyl-2-oxopentanoate + Coenzyme A + Nicotinamide adenine dinucleotide ⇌ Carbon dioxide + Isovaleryl-CoA + Nicotinamide adenine dinucleotide - reduced  (cytoplasm)

13. 3-Methylbutanoyl-CoA:(acceptor) 2,3-oxidoreductase (ACOAD8), EC 1.3.8.4
   Flavin adenine dinucleotide oxidized + Isovaleryl-CoA ⇌ 3-methylbut-2-enoyl-CoA(4-) + Flavin adenine dinucleotide reduced  (cytoplasm)
   Genes: WP_004152018.1 or J054_RS19140 or WP_004151338.1 or J054_RS19150

14. 3 hydroxyisobutyrate dehydrogenase (HIBD), EC 1.1.1.31
   3-hydroxy-2-methylpropanoate + Nicotinamide adenine dinucleotide → 2-methyl-3-oxopropanoate + proton + Nicotinamide adenine dinucleotide - reduced  (cytoplasm)
   Genes: WP_002903955.1 or WP_071526697.1 or J054_RS11090 or J054_RS20920 or J054_RS00795 or WP_002903955.1

15. methylmalonate-semialdehyde dehydrogenase (MMSAD1), EC 1.2.1.27
   2-methyl-3-oxopropanoate + Coenzyme A + Nicotinamide adenine dinucleotide → Carbon dioxide + Nicotinamide adenine dinucleotide - reduced + Propanoyl-CoA  (cytoplasm)
   Genes: J054_RS25610

16. (2R,3S)-3-methylmalate:NAD+ oxidoreductase (IPMD2)
   D-erythro-3-Methylmalate + Nicotinamide adenine dinucleotide → 2-Oxobutanoate + Carbon dioxide + Nicotinamide adenine dinucleotide - reduced  (cytoplasm)
   Genes: 1304924.3.2318.peg

17. (S)-2-Aceto-2-hydroxybutanoate pyruvate-lyase (carboxylating) (ACHBPL), EC 2.2.1.6
   2-Oxobutanoate + Hydroxy ethyl Thiamin diphosphate ⇌ (S)-2-Aceto-2-hydroxybutanoate + Thiamine diphosphate  (cytoplasm)
   Genes: 1304924.3.2314_7.peg or 1304924.3.2315_6.peg or 1304924.3.2693_6.peg or 1304924.3.2694_7.peg or 1304924.3.4297_6.peg or 1304924.3.4298_7.peg

18. (S)-2-Aceto-2-hydroxybutanoate isomerase (2AHBUTI), EC 1.1.1.86, 5.4.99.3
   (S)-2-Aceto-2-hydroxybutanoate ⇌ (R)-3-Hydroxy-3-methyl-2-oxopentanoate  (cytoplasm)
   Genes: J054_RS12620 or WP_002883178.1 or WP_002883178.1 or J054_RS12620

19. (R)-2,3-Dihydroxy-3-methylpentanoate:NADP+ oxidoreductase (23DHMPO), EC 1.1.1.86
   (R)-2,3-Dihydroxy-3-methylpentanoate + Nicotinamide adenine dinucleotide phosphate ⇌ (R)-3-Hydroxy-3-methyl-2-oxopentanoate + proton + Nicotinamide adenine dinucleotide phosphate - reduced  (cytoplasm)
   Genes: WP_002883178.1 or J054_RS12620 or J054_RS12620 or WP_002883178.1

20. ketol-acid reductoisomerase (2-Acetolactate) (KARA2), EC 1.1.1.86
   (S)-2-Aceto-2-hydroxybutanoate + proton + Nicotinamide adenine dinucleotide phosphate - reduced ⇌ (R)-2,3-Dihydroxy-3-methylpentanoate + Nicotinamide adenine dinucleotide phosphate  (cytoplasm)
   Genes: 1304924.3.2699.peg

21. Dihydroxy-acid dehydratase (2,3-dihydroxy-3-methylpentanoate) (DHAD2), EC 4.2.1.9
   (R)-2,3-Dihydroxy-3-methylpentanoate → 3-methyl-2-oxopentanoate + Water  (cytoplasm)
   Genes: 1304924.3.2696.peg

22. pyruvatethiamin diphosphate acetaldehydetransferase (ACLS_a), EC 2.2.1.6
   proton + Pyruvate + Thiamine diphosphate → Carbon dioxide + Hydroxy ethyl Thiamin diphosphate  (cytoplasm)
   Genes: J054_RS00705 or ((J054_RS04605 or J054_RS12650 or J054_RS14545) and (J054_RS14550 or WP_002888536.1 or J054_RS04600 or J054_RS12645)) or J054_RS20895 or J054_RS14730 or WP_004151180.1 or WP_002915043.1 or J054_RS00705

23. 2-Acetolactate pyruvate-lyase (carboxylating) (ACLS_b), EC 2.2.1.6
   (S)-2-Acetolactate + Thiamine diphosphate ⇌ Hydroxy ethyl Thiamin diphosphate + Pyruvate  (cytoplasm)
   Genes: 1304924.3.2314_7.peg or 1304924.3.2315_6.peg or 1304924.3.2693_6.peg or 1304924.3.2694_7.peg or 1304924.3.4297_6.peg or 1304924.3.4298_7.peg

24. acetolactate synthase (ACLS), EC 2.2.1.6
   proton + 2 Pyruvate → (S)-2-Acetolactate + Carbon dioxide  (cytoplasm)
   Genes: WP_004151180.1 or WP_002915043.1

25. (S)-2-Acetolactate isomerase (ALACI), EC 5.4.99.3, 1.1.1.86
   (S)-2-Acetolactate ⇌ 2-Oxo-3-hydroxyisovalerate  (cytoplasm)
   Genes: 1304924.3.2699.peg

26. ketol-acid reductoisomerase (2,3-dihydroxy-3-methylbutanoate) (KARA3), EC 1.1.1.86
   (R)-2,3-Dihydroxy-3-methylbutanoate + Nicotinamide adenine dinucleotide phosphate ⇌ 2-Oxo-3-hydroxyisovalerate + proton + Nicotinamide adenine dinucleotide phosphate - reduced  (cytoplasm)
   Genes: 1304924.3.2699.peg

27. ketol-acid reductoisomerase (2,3-dihydroxy-3-methylbutanoate) (KARA1), EC 1.1.1.86
   (R)-2,3-Dihydroxy-3-methylbutanoate + Nicotinamide adenine dinucleotide phosphate ⇌ (S)-2-Acetolactate + proton + Nicotinamide adenine dinucleotide phosphate - reduced  (cytoplasm)
   Genes: 1304924.3.2699.peg

28. Lipoamide synthase (LPAMS), EC 1.2.4.1
   S-Acetyldihydrolipoamide + Thiamine diphosphate → Hydroxy ethyl Thiamin diphosphate + lipoamide  (cytoplasm)
   Genes: J054_RS14730

29. 3-isopropylmalate dehydrogenase (EC 1.1.1.85) (IPMDr)
   3-Carboxy-2-hydroxy-4-methylpentanoate + Nicotinamide adenine dinucleotide ⇌ 3-Carboxy-4-methyl-2-oxopentanoate + proton + Nicotinamide adenine dinucleotide - reduced  (cytoplasm)
   Genes: 1304924.3.2318.peg

30. 2-Oxo-4-methyl-3-carboxypentanoate decarboxylation (OMCDC), EC 1.1.1.85
   3-Carboxy-4-methyl-2-oxopentanoate + proton → 4-methyl-2-oxopentanoate + Carbon dioxide  (cytoplasm)

31. 3-isopropylmalate dehydratase (IPPMIa), EC 4.2.1.33
   3-Carboxy-2-hydroxy-4-methylpentanoate ⇌ 2-Isopropylmaleate + Water  (cytoplasm)
   Genes: 1304924.3.2319_15.peg or 1304924.3.2320_16.peg

32. 2-isopropylmalate hydratase (IPPMIb), EC 4.2.1.33
   2-Isopropylmaleate + Water ⇌ 3-Carboxy-3-hydroxy-4-methylpentanoate  (cytoplasm)
   Genes: 1304924.3.2319_15.peg or 1304924.3.2320_16.peg

33. 2-Methylacetyl-CoA thiolase (MACCOAT), EC 2.3.1.16
   2-methylacetoacetyl-CoA(4-) + Coenzyme A → Acetyl-CoA + Propanoyl-CoA  (cytoplasm)
   Genes: J054_RS07600 or J054_RS20925 or J054_RS11085 or WP_004151639.1 or J054_RS13690 or J054_RS00790

34. (2R,3S)-2-methylmalyl-CoA hydro-lyase (2-methylfumaryl-CoA-forming) (MMCOAHL)
   L-erythro-3-Methylmalyl-CoA ⇌ Water + proton + Mesaconyl-CoA  (cytoplasm)
   Genes: J054_RS11090 or J054_RS00795

35. methylmalonate-semialdehyde dehydrogenase (propanol) (MMSAD2), EC 1.2.1.27
   Coenzyme A + Nicotinamide adenine dinucleotide + Propanal → proton + Nicotinamide adenine dinucleotide - reduced + Propanoyl-CoA  (cytoplasm)
   Genes: J054_RS07875

36. methylmalonate-semialdehyde dehydrogenase (malonic semialdehyde) (MMSAD3), EC 1.2.1.27
   Coenzyme A + 3-oxopropanoate + Nicotinamide adenine dinucleotide → Acetyl-CoA + Carbon dioxide + Nicotinamide adenine dinucleotide - reduced  (cytoplasm)
   Genes: J054_RS25610

37. 3-oxoacid CoA-transferase (Succinyl-CoA: acetoacetate) (OCOAT1), EC 2.8.3.5
   Acetoacetate + Succinyl-CoA → Acetoacetyl-CoA + Succinate  (cytoplasm)
   Genes: J054_RS20930 or J054_RS20935